One subsystem of B_wexlerae (DriesClose/Validation-PaRMMoSaHN), a genome-scale metabolic model of an organism or community that the file does not name: 22 reactions and 10 genes.

reaction | equation | compartment | EC | gene rule | PMID
pyruvate:thiamin diphosphate acetaldehydetransferase (decarboxylating) | H+ + Pyruvate + TPP -> CO2 + 2-Hydroxyethyl-ThPP | cytosol | 2.2.1.6, 4.1.3.18 | KMAKEL_08775 or KMAKEL_13665 or KMAKEL_18095 | -
Ethanol:NAD+ oxidoreductase | NAD + Ethanol <-> H+ + NADH + Acetaldehyde | cytosol | 1.1.1.1 | KMAKEL_11665 | -
(2R,3S)-3-methylmalate:NAD+ oxidoreductase | NAD + D-erythro-3-Methylmalate -> CO2 + NADH + 2-Oxobutyrate | cytosol | 1.1.1.85 | KMAKEL_18085 | -
Glycerol:NAD+ oxidoreductase | NAD + Glycerol <-> H+ + NADH + D-Glyceraldehyde | cytosol | 1.1.1.1 | KMAKEL_11665 or KMAKEL_16290 | -
Retinol:NAD+ oxidoreductase | NAD + Retinol <-> H+ + NADH + Retinal | cytosol | 1.1.1.1 | KMAKEL_11665 | -
Propane-1,3-diol:NAD+ 1-oxidoreductase | H+ + NADH + Propanal <-> NAD + Optal | cytosol | 1.1.1.1 | KMAKEL_02405 or KMAKEL_07150 or KMAKEL_11665 or KMAKEL_13690 or KMAKEL_18440 | -
Phenylethylalcohol:NAD+ oxidoreductase | NAD + 2-phenylethanol <-> H+ + NADH + alpha-Tolualdehyde | cytosol | 1.1.1.1 | KMAKEL_11665 | -
(3S)-3-Methyl-2-oxopentanoate carboxy-lyase | H+ + 3MOP -> CO2 + 2-Methylbutanal | cytosol | 4.1.1.72 | - | -
4-Hydroxyphenylethanol:NAD+ oxidoreductase | NAD + Tyrosol <-> H+ + NADH + 4-Hydroxyphenylacetaldehyde | cytosol | 1.1.1.1 | KMAKEL_11665 | -
3-Isopropylmalate:NAD+ oxidoreductase | NAD + 3-Isopropylmalate <-> H+ + NADH + 2-isopropyl-3-oxosuccinate | cytosol | 1.1.1.85 | KMAKEL_18085 | -
rxn03282 | NAD + 5beta-Cholestane-3alpha,7alpha,26-triol <-> H+ + NADH + 3alpha,7alpha-Dihydroxy-5beta-cholestan-26-al | cytosol | 1.1.1.1 | KMAKEL_11665 | -
3,4-Dihydroxyphenylethyleneglycol:NAD+ oxidoreductase | NAD + 3,4-Dihydroxyphenylethyleneglycol <-> H+ + NADH + 3,4-Dihydroxymandelaldehyde | cytosol | 1.1.1.1 | KMAKEL_11665 | -
3-Methylbutanol:NAD(P) oxidoreductase | NAD + Isoamyl alcohol <-> H+ + NADH + 3-Methylbutanal | cytosol | 1.1.1.1 | KMAKEL_11665 | -
1-hydroxymethylnaphthalene:NAD+ oxidoreductase | NAD + 1-Naphthalenemethanol <-> H+ + NADH + 1-Naphthaldehyde | cytosol | 1.1.1.1 | KMAKEL_11665 | -
(2-naphthyl)methanol:NAD+ oxidoreductase | NAD + (2-Naphthyl)methanol <-> H+ + NADH + 2-Naphthaldehyde | cytosol | 1.1.1.1 | KMAKEL_11665 | -
Trichloroethanol:NAD+ oxidoreductase | H+ + NADH + Chloral hydrate -> H2O + NAD + Trichloroethanol | cytosol | 1.1.1.1 | KMAKEL_11665 | -
3-isopropylmalate dehydrogenase | NAD + 3-Isopropylmalate -> CO2 + NADH + 4MOP | cytosol | 1.1.1.85 | KMAKEL_18085 | -
alcophosphamide:NAD+ oxidoreductase | H+ + NADH + Aldophosphamide <-> NAD + Alcophosphamide | cytosol | 1.1.1.1 | KMAKEL_11665 | -
2-phenyl-1,3-propanediol monocarbamate:NAD+ oxidoreductase | NAD + 2-Phenyl-1,3-propanediol monocarbamate <-> H+ + NADH + 3-Carbamoyl-2-phenylpropionaldehyde | cytosol | 1.1.1.1 | KMAKEL_11665 | -
4-hydroxy-5-phenyltetrahydro-1,3-oxazin-2-one:NAD+ oxidoreductase | NAD + 4-Hydroxy-5-phenyltetrahydro-1,3-oxazin-2-one <-> H+ + NADH + 5-Phenyl-1,3-oxazinane-2,4-dione | cytosol | 1.1.1.1 | KMAKEL_11665 | -
trans-3-Chloro-2-propene-1-ol:NAD+ oxidoreductase | NAD + trans-3-Chloro-2-propene-1-ol <-> H+ + NADH + 3-Chloroallyl aldehyde | cytosol | 1.1.1.1 | KMAKEL_11665 | -
cis-3-Chloro-2-propene-1-ol:NAD+ oxidoreductase | NAD + cis-3-Chloro-2-propene-1-ol <-> H+ + NADH + cis-3-Chloroallyl aldehyde | cytosol | 1.1.1.1 | KMAKEL_11665 | -

Subsystem: butanol and isobutanol biosynthesis (engineered)